A KEGG organism pathway
Organism: Streptococcus intermedius B196 (Prokaryotes > Bacteria > Bacilli > Streptococcus)
The steps and any description are KEGG's general ones. This genome's genes are matched to them by orthology.

[Reaction sequence 1]
1. alpha-D-Glucose => alpha-D-Glucose 6-phosphate. ATP + alpha-D-Glucose <=> ADP + alpha-D-Glucose 6-phosphate (R01786, EC 2.7.1.2). Catalysed by glucokinase: glcK (SIR_0864).
2. alpha-D-Glucose 6-phosphate <=> D-Fructose 6-phosphate (R13199, EC 5.3.1.9). Catalysed by glucose-6-phosphate isomerase: pgi (SIR_0155).
3. D-Fructose 6-phosphate => D-Fructose 1,6-bisphosphate. ATP + D-Fructose 6-phosphate <=> ADP + D-Fructose 1,6-bisphosphate (R00756, EC 2.7.1.11). Catalysed by 6-phosphofructokinase 1: pfkA (SIR_0534).
4. D-Fructose 1,6-bisphosphate <=> Glycerone phosphate + D-Glyceraldehyde 3-phosphate (R01068, EC 4.1.2.13). Catalysed by fructose-bisphosphate aldolase, class II: fba (SIR_1382).
5. Glycerone phosphate <=> D-Glyceraldehyde 3-phosphate. D-Glyceraldehyde 3-phosphate <=> Glycerone phosphate (R01015, EC 5.3.1.1). Catalysed by triosephosphate isomerase (TIM): tpiA (SIR_1026), SIR_1893.
6. D-Glyceraldehyde 3-phosphate <=> 3-Phospho-D-glyceroyl phosphate. D-Glyceraldehyde 3-phosphate + Orthophosphate + NAD+ <=> 3-Phospho-D-glyceroyl phosphate + NADH + H+ (R01061, EC 1.2.1.12). Catalysed by glyceraldehyde 3-phosphate dehydrogenase (phosphorylating): gap (SIR_0213).
7. 3-Phospho-D-glyceroyl phosphate <=> 3-Phospho-D-glycerate. ATP + 3-Phospho-D-glycerate <=> ADP + 3-Phospho-D-glyceroyl phosphate (R01512, EC 2.7.2.3). Catalysed by phosphoglycerate kinase: pgk (SIR_1676).
8. 3-Phospho-D-glycerate <=> 2-Phospho-D-glycerate. 2-Phospho-D-glycerate <=> 3-Phospho-D-glycerate (R01518, EC 5.4.2.11). Catalysed by 2,3-bisphosphoglycerate-dependent phosphoglycerate mutase: gpmA (SIR_0426), gpm (SIR_1767).
9. 2-Phospho-D-glycerate <=> Phosphoenolpyruvate. 2-Phospho-D-glycerate <=> Phosphoenolpyruvate + H2O (R00658, EC 4.2.1.11). Catalysed by enolase 1/2/3: eno (SIR_0832).
10. Phosphoenolpyruvate => Pyruvate. ATP + Pyruvate <=> ADP + Phosphoenolpyruvate (R00200, EC 2.7.1.40). Catalysed by pyruvate kinase: pyk (SIR_0535).

[Reaction sequence 2]
1. Oxaloacetate => Phosphoenolpyruvate. ATP + Oxaloacetate <=> ADP + Phosphoenolpyruvate + CO2 (R00341, EC 4.1.1.49). Catalysed by phosphoenolpyruvate carboxykinase (ATP): pckA (SIR_1242).
2. Phosphoenolpyruvate <=> 2-Phospho-D-glycerate. Reaction R00658 (eno), as in step 9 of reaction sequence 1.
3. 2-Phospho-D-glycerate <=> 3-Phospho-D-glycerate. Reaction R01518 (gpmA, gpm), as in step 8 of reaction sequence 1.
4. 3-Phospho-D-glycerate <=> 3-Phospho-D-glyceroyl phosphate. Reaction R01512 (pgk), as in step 7 of reaction sequence 1.
5. 3-Phospho-D-glyceroyl phosphate <=> D-Glyceraldehyde 3-phosphate. Reaction R01061 (gap), as in step 6 of reaction sequence 1.
6. D-Glyceraldehyde 3-phosphate <=> Glycerone phosphate. Reaction R01015 (tpiA, SIR_1893), as in step 5 of reaction sequence 1.
7. Glycerone phosphate + D-Glyceraldehyde 3-phosphate <=> D-Fructose 1,6-bisphosphate. Reaction R01068 (fba), as in step 4 of reaction sequence 1.
8. D-Fructose 1,6-bisphosphate => D-Fructose 6-phosphate. D-Fructose 1,6-bisphosphate + H2O <=> D-Fructose 6-phosphate + Orthophosphate (R00762, EC 3.1.3.11). Catalysed by fructose-1,6-bisphosphatase III: SIR_0917.

[Further reactions]
alpha-D-Glucose <=> beta-D-Glucose (R01602, EC 5.1.3.3). Catalysed by aldose 1-epimerase: galM (SIR_0076).
beta-D-Glucose => beta-D-Glucose 6-phosphate. ATP + beta-D-Glucose <=> ADP + beta-D-Glucose 6-phosphate (R01600, EC 2.7.1.2). Catalysed by glucokinase: glcK.
alpha-D-Glucose 6-phosphate <=> beta-D-Glucose 6-phosphate (R02739, EC 5.3.1.9). Catalysed by glucose-6-phosphate isomerase: pgi.
alpha-D-Glucose 6-phosphate <=> beta-D-Fructose 6-phosphate (R02740, EC 5.3.1.9). Catalysed by glucose-6-phosphate isomerase: pgi.
Pyruvate <=> Phosphoenolpyruvate. ATP + Pyruvate + Orthophosphate <=> AMP + Phosphoenolpyruvate + Diphosphate (R00206, EC 2.7.9.1). Catalysed by pyruvate, orthophosphate dikinase: ppdK (SIR_0920).
(S)-Lactate <=> Pyruvate. (S)-Lactate + NAD+ <=> Pyruvate + NADH + H+ (R00703, EC 1.1.1.27). Catalysed by L-lactate dehydrogenase: ldh (SIR_0813).
Ethanol <=> Acetaldehyde. Ethanol + NAD+ <=> Acetaldehyde + NADH + H+ (R00754, EC 1.1.1.1). Catalysed by acetaldehyde dehydrogenase / alcohol dehydrogenase: adhE (SIR_0086); alcohol dehydrogenase, propanol-preferring: adhP (SIR_1424).
D-Glucose 1-phosphate <=> alpha-D-Glucose 6-phosphate (R00959, EC 5.4.2.2). Catalysed by phosphoglucomutase: SIR_0506, pgm (SIR_0574).
D-Glucose => alpha-D-Glucose 6-phosphate. Protein N(pi)-phospho-L-histidine + D-Glucose <=> Protein histidine + alpha-D-Glucose 6-phosphate (R02738, EC 2.7.1.199). Catalysed by sugar PTS system EIIA component: SIR_0349; maltose/glucose PTS system EIICB component: SIR_1769.
Salicin => Salicin 6-phosphate. Protein N(pi)-phospho-L-histidine + Salicin <=> Protein histidine + Salicin 6-phosphate (R04394, EC 2.7.1.-). Catalysed by sugar PTS system EIIA component: SIR_0349.
Salicin 6-phosphate => beta-D-Glucose 6-phosphate. Salicin 6-phosphate + H2O <=> Salicyl alcohol + beta-D-Glucose 6-phosphate (R05134, EC 3.2.1.86). Catalysed by 6-phospho-beta-glucosidase: SIR_0281, celA (SIR_1126), SIR_1495.
Arbutin => Arbutin 6-phosphate. Protein N(pi)-phospho-L-histidine + Arbutin <=> Protein histidine + Arbutin 6-phosphate (R05132, EC 2.7.1.-). Catalysed by sugar PTS system EIIA component: SIR_0349.
Arbutin 6-phosphate => beta-D-Glucose 6-phosphate. Arbutin 6-phosphate + H2O <=> Hydroquinone + beta-D-Glucose 6-phosphate (R05133, EC 3.2.1.86). Catalysed by 6-phospho-beta-glucosidase: SIR_0281, celA, SIR_1495.

The pathway described above: Glycolysis / Gluconeogenesis - Streptococcus intermedius B196
KEGG pathway sib00010
Class: Metabolism > Carbohydrate metabolism

[Modules complete in this genome]
Glycolysis, core module involving three-carbon compounds (M00002)
Gluconeogenesis, oxaloacetate => fructose-6P (M00003)
Glycolysis (Embden-Meyerhof pathway), glucose => pyruvate (M00001)
